One subsystem of AGORA2 Enterococcus faecalis ERV85, a genome-scale metabolic model of Enterococcus faecalis ERV85, version 2.01: 5 reactions and 5 genes.

1. ATP:1D-Myo-Inositol-1, 3, 4, 6-Tetrakisphosphate 5-Phosphotransferase, EC 2.7.1.140
   ATP + myo-inositol 1,3,4,6-tetrakisphosphate(8-) => ADP + proton + myo-inositol 1,3,4,5,6-pentakisphosphate(10-)  (cytosol)
   Genes: WP_002369259.1 or HMPREF1342_RS16545 or HMPREF1342_RS13715
   Rhea 12720; KEGG R03478

2. Myo-Inositol 1-Phosphatase, EC 3.1.3.25
   Water + 1D-myo-inositol 1-phosphate(2-) => myo-inositol + hydrogenphosphate  (cytosol)
   Genes: HMPREF1342_RS13040
   Rhea 27673; KEGG R01185; MetaNetX MNXR101570

3. Myo-Inositol 3-Phosphatase, EC 3.1.3.25
   Water + 1D-myo-inositol 3-phosphate(2-) => myo-inositol + hydrogenphosphate  (cytosol)
   Genes: HMPREF1342_RS13040
   Rhea 30742; KEGG R01187; MetaNetX MNXR101574

4. Myo-Inositol 4-Phosphatase, EC 3.1.3.25
   Water + 1D-myo-inositol 4-phosphate(2-) => myo-inositol + hydrogenphosphate  (cytosol)
   Genes: HMPREF1342_RS13040
   Rhea 30738; KEGG R01186; MetaNetX MNXR101579

5. ATP:1-phosphatidyl-1D-myo-inositol-4-phosphate 5-phosphotransferase
   ATP + 1-phosphatidyl-1D-myo-inositol 4-phosphate(3-) <=> ADP + proton + phosphatidylinositol 4,5-bisphosphate  (cytosol)
   Genes: WP_002357579.1

Genes: WP_002369259.1, HMPREF1342_RS16545, HMPREF1342_RS13715, HMPREF1342_RS13040, WP_002357579.1

Subsystem: Inositol phosphate metabolism